Cationic antimicrobial peptide (CAMP) resistance - Pseudomonas sp. RU47
KEGG pathway psru01503
Organism: Pseudomonas sp. RU47 (Prokaryotes > Bacteria > other Gammaproteobacteria > Pseudomonas)
Projected from a reference pathway through KEGG orthologs, so not all of it need apply to this organism.
Only part of this genome's gene assignments is listed here.
Class: Human Diseases > Drug resistance: antimicrobial

Cationic antimicrobial peptides (CAMPs) play an important role in host defense against microbial infection and are key components of the innate immune response. These are found among all classes of life ranging from prokaryotes to humans. In addition to the natural peptides, thousands of synthetic variants have been produced. CAMPs weaken the integrity of the bacterial inner and outer membranes and subsequently kill bacterial cells. On the other hand, bacteria have developed a number of mechanisms against CAMPs. These resistance mechanisms include decreased affinity to CAMPs by substitution of anionic cell surface constituents with cationic molecules; biosynthesis and crosslinking of cell envelope components; external trapping mechanisms that bind or neutralize the CAMPs by direct secretion of proteins, or the release of CAMPs binding molecules from the host cell surface; membrane efflux pumps; and production of peptidases.

[Interactions and regulation (reference wiring, genes placed by orthology)]
- Key: -> activation, -| inhibition, => induced expression, =| repressed expression, --- binding, -+- dissociation, ..> indirect effect, -/- lost interaction, ... state change.
- CCX46_22350 [phoP] => CCX46_15160 [arnC]; CCX46_15175 [arnT]

[Genes]
- CCX46_15175: 4-amino-4-deoxy-L-arabinose lipid A transferase [K07264; EC 2.4.2.43]
- CCX46_22350: DNA-binding response regulator [K07660]
- CCX46_15160: undecaprenyl-phosphate 4-deoxy-4-formamido-L-arabinose transferase [K10012; EC 2.4.2.53]
